FSW8-bin-1 (celawson87/reverseEcology), a genome-scale metabolic model of an organism or community that the file does not name: subsystems with one or two reactions
The model file names no subsystems; reactions are grouped by the subsystem or pathway that their identifiers have in BiGG, VMH, KEGG or MetaCyc, so a group may be only a fragment of its pathway.

Biosynthesis of siderophore group nonribosomal peptides
- H2O + Isochorismate -> Pyruvate + 2,3-Dihydroxy-2,3-dihydrobenzoate in the cytosol. Isochorismate pyruvate-hydrolase (EC 3.3.2.1), encoded by FSW8-bin-1_CDS_2907.

Benzoate degradation
- NADP + (S)-3-Hydroxybutyryl-CoA <-> NADPH + H+ + Acetoacetyl-CoA in the cytosol. (S)-3-Hydroxybutanoyl-CoA:NADP+ oxidoreductase (EC 1.1.1.157), encoded by (FSW8-bin-1_CDS_2325 or FSW8-bin-1_CDS_2467) or (FSW8-bin-1_CDS_2467 or FSW8-bin-1_CDS_2325).
- H+ + 4-Carboxymuconolactone -> CO2 + 3-oxoadipate-enol-lactone in the cytosol. 4-Carboxymuconolactone carboxy-lyase (EC 4.1.1.44), encoded by FSW8-bin-1_CDS_2920.

Limonene and pinene degradation
- H2O + NAD + trans-2-Methyl-5-isopropylhexa-2,5-dienal <-> NADH + 2 H+ + trans-2-Methyl-5-isopropylhexa-2,5-dienoic acid in the cytosol. trans-2-Methyl-5-isopropylhexa-2,5-dienal dehydrogenase (EC 1.2.1.-), encoded by FSW8-bin-1_CDS_2329.
- H2O + NAD + cis-2-Methyl-5-isopropylhexa-2,5-dienal <-> NADH + 2 H+ + cis-2-Methyl-5-isopropylhexa-2,5-dienoic acid in the cytosol. cis-2-Methyl-5-isopropylhexa-2,5-dienal dehydrogenase (EC 1.2.1.-), encoded by FSW8-bin-1_CDS_2329.

superpathway of purines degradation in plants
- H2O + H+ + Guanosine <-> NH3 + Xanthosine in the cytosol. Guanosine aminohydrolase (EC 3.5.4.15), encoded by FSW8-bin-1_CDS_2538.

(aminomethyl)phosphonate degradation
- H2O + PPi -> 2 Phosphate + H+ in the cytosol. diphosphate_phosphohydrolase (EC 3.6.1.1), encoded by FSW8-bin-1_CDS_2468.

Phosphonate and phosphinate metabolism
- CTP + Ciliatine <-> PPi + H+ + CMPciliatine in the cytosol. CTP:ethanolamine-phosphate cytidylyltransferase (EC 2.7.7.14), encoded by FSW8-bin-1_CDS_1699.
- H2O + Phosphonoacetaldehyde -> Phosphate + H+ + Acetaldehyde in the cytosol. 2-Phosphonoacetaldehyde phosphonohydrolase (EC 3.11.1.1), encoded by FSW8-bin-1_CDS_2302.

Ascorbate and aldarate metabolism
- D-Mucic acid -> H2O + 5-Dehydro-4-deoxy-D-glucarate in the cytosol. galactarate hydro lyase 5 dehydro 4 deoxy D glucarate forming (EC 4.2.1.42), encoded by FSW8-bin-1_CDS_2446.
- 2-Dehydro-3-deoxy-L-pentonate -> H2O + 2,5-Dioxopentanoate in the cytosol. 2-Dehydro-3-deoxy-L-arabinonate hydro-lyase (EC 4.2.1.141, 4.2.1.43), encoded by FSW8-bin-1_CDS_1863 or FSW8-bin-1_CDS_2030.

Methane metabolism
- H2O + D-fructose-1,6-bisphosphate -> Phosphate + D-fructose-6-phosphate in the cytosol. D-Fructose-1,6-bisphosphate 1-phosphohydrolase (EC 3.1.3.11), encoded by FSW8-bin-1_CDS_1955 or FSW8-bin-1_CDS_2014.
- D-fructose-1,6-bisphosphate <-> Glycerone-phosphate + Glyceraldehyde3-phosphate in the cytosol. D fructose 1 6 bisphosphate D glyceraldehyde 3 phosphate lyase glycerone phosphate forming (EC 4.1.2.13), encoded by FSW8-bin-1_CDS_2889.

Chlorocyclohexane and chlorobenzene degradation
- NADPH + O2 + H+ + 2,4-Dichlorophenol <-> H2O + NADP + 3,5-Dichlorocatechol in the cytosol. 2,4-dichlorophenol,NADPH:oxygen oxidoreductase(6-hydroxylating) (EC 1.14.13.20), encoded by FSW8-bin-1_CDS_2435.
- NADPH + O2 + H+ + p-Chlorophenol <-> H2O + NADP + 4-Chlorocatechol in the cytosol. 4 chlorophenol NADPH oxygen oxidoreductase 6 hydroxylating (EC 1.14.13.-, 1.14.13.20, 1.14.13.7), encoded by FSW8-bin-1_CDS_2435.

Steroid hormone biosynthesis
- H2O + Dehydroepiandrosterone sulfate <-> Sulfate + H+ + DHA in the cytosol. 3beta-Hydroxyandrost-5-en-17-one 3-sulfate sulfohydrolase (EC 3.1.6.2), encoded by FSW8-bin-1_CDS_2602.

citrate lyase activation
- ATP + Dephospho-CoA <-> Adenine + 2'-(5''-triphosphoribosyl)-3'-dephospho-CoA in the cytosol. ATP 3 dephospho CoA 5 triphosphoribosyltransferase (EC 2.4.2.52, 2.7.8.25), encoded by FSW8-bin-1_CDS_2836 or FSW8-bin-1_CDS_2553.

Sphingolipid metabolism
- Neu5Ac + Cerebroside <-> H2O + GM4 in the cytosol. Acylneuraminyl hydrolase (EC 3.2.1.18), encoded by FSW8-bin-1_CDS_2555.

superpathway of phospholipid biosynthesis I (bacteria)
- Glycerol-3-phosphate + strcoa -> CoA + 1-octadecanoyl-sn-glycerol 3-phosphate in the cytosol. acyl CoA sn glycerol 3 phosphate 1 O acyltransferase (EC 2.3.1.15), encoded by FSW8-bin-1_CDS_1782.

Clavulanic acid biosynthesis
- L-Arginine + Glyceraldehyde3-phosphate <-> Phosphate + H+ + L-N2-(2-Carboxyethyl)arginine in the cytosol. rxn03762 (EC 2.5.1.66), encoded by FSW8-bin-1_CDS_1954.

acetyl-CoA fermentation to butanoate II
- NADP + 3-Hydroxybutanoyl-CoA <-> NADPH + 2 H+ + Acetoacetyl-CoA in the cytosol. (S)-3-Hydroxybutanoyl-CoA:NADP+ oxidoreductase (EC 1.1.1.157, 1.1.1.36), encoded by FSW8-bin-1_CDS_2467 or FSW8-bin-1_CDS_2325.

Primary bile acid biosynthesis
- NAD + 3alpha,7alpha,12alpha,24-Tetrahydroxy-5beta-cholestanoyl-CoA <-> NADH + H+ + 3alpha,7alpha,12alpha-Trihydroxy-5beta-24-oxocholestanoyl-CoA in the cytosol. 3alpha 7alpha 12alpha 24 tetrahydroxy 5beta cholestanoyl CoA NAD oxidoreductase (EC 1.1.1.35), encoded by FSW8-bin-1_CDS_2325 or FSW8-bin-1_CDS_2467.
- NAD + 3alpha,7alpha,24-Trihydroxy-5beta-cholestanoyl-CoA <-> NADH + H+ + 3alpha,7alpha-Dihydroxy-5beta-24-oxocholestanoyl-CoA in the cytosol. 3alpha 7alpha 24 trihydroxy 5beta cholestanoyl CoA NAD oxidoreductase (EC 1.1.1.35), encoded by FSW8-bin-1_CDS_2325 or FSW8-bin-1_CDS_2467.

Pentose and glucuronate interconversions
- Xylose <-> D-Lyxulose in the cytosol. D xylose aldose ketose isomerase (EC 5.3.1.5), encoded by FSW8-bin-1_CDS_1530.

Arachidonic acid metabolism
- 2 GSH + 15(S)-HPETE <-> H2O + Oxidized glutathione + 15(S)-HETE in the cytosol. Glutathione: 15-HPETE oxidoreductase (EC 1.11.1.9), encoded by FSW8-bin-1_CDS_2573.
- 2 GSH + 5(S)-HPETE <-> H2O + Oxidized glutathione + 5-HETE in the cytosol. Glutathione: 5-HPETE oxidoreductase (EC 1.11.1.9), encoded by FSW8-bin-1_CDS_2573.

Ether lipid metabolism
- CMP + 2 H+ + Plasmenylethanolamine <-> CDPethanolamine + 1-Alkenyl-2-acylglycerol in the cytosol. rxn07261 (EC 2.7.8.1), encoded by FSW8-bin-1_CDS_2787.
- CDPethanolamine + 1-Alkyl-2-acylglycerol <-> CMP + 2 H+ + 1-Alkyl-2-acylglycerophosphoethanolamine in the cytosol. CDPethanolamine 1 alkyl 2 acylglycerol ethanolaminephosphotransferase (EC 2.7.8.1), encoded by FSW8-bin-1_CDS_2787.

Indole alkaloid biosynthesis
- S-Adenosyl-L-methionine + 16-Methoxy-2,3-dihydro-3-hydroxytabersonine <-> S-Adenosyl-homocysteine + H+ + Deacetoxyvindoline in the cytosol. S Adenosyl L methionine 16 methoxy 2 3 dihydro 3 hydroxytabersonine N methyltransferase (EC 2.1.1.99), encoded by FSW8-bin-1_CDS_2224.

Taurine and hypotaurine metabolism
- L-Arginine + Taurine <-> Ornithine + Taurocyamine in the cytosol. L-arginine:taurine amidinotransferase (EC 2.1.4.1), encoded by FSW8-bin-1_CDS_1529.

superpathway of chorismate metabolism
- H2O + GTP -> Formate + H+ + 7,8-Dihydroneopterin 3'-triphosphate in the cytosol. GTP 7,8-8,9-dihydrolase (EC 3.5.4.16), encoded by FSW8-bin-1_CDS_2127.

choline-O-sulfate degradation
- H2O + Choline sulfate -> Sulfate + H+ + Choline in the cytosol. Choline sulfate sulfohydrolase (EC 3.1.6.6), encoded by FSW8-bin-1_CDS_2602.

Polycyclic aromatic hydrocarbon degradation
- H2O + NAD + 1-Hydroxy-2-naphthaldehyde <-> NADH + 2 H+ + 1-Hydroxy-2-naphthoate in the cytosol. rxn03921 (EC 1.2.1.-), encoded by FSW8-bin-1_CDS_2329.
- H2O + NAD + o-Formylbenzoic acid <-> NADH + 2 H+ + Phthalate in the cytosol. 2 formylbenzoate NAD oxidoreductase (EC 1.2.1.78), encoded by FSW8-bin-1_CDS_2329.

Chloroalkane and chloroalkene degradation
- NAD + trans-3-Chloro-2-propene-1-ol <-> NADH + H+ + 3-Chloroallyl aldehyde in the cytosol. trans-3-Chloro-2-propene-1-ol:NAD+ oxidoreductase (EC 1.1.1.1), encoded by FSW8-bin-1_CDS_1994.
- NAD + cis-3-Chloro-2-propene-1-ol <-> NADH + H+ + cis-3-Chloroallyl aldehyde in the cytosol. cis-3-Chloro-2-propene-1-ol:NAD+ oxidoreductase (EC 1.1.1.1), encoded by FSW8-bin-1_CDS_1994.

Nitrogen metabolism
- H+ + H2CO3 <-> H2O + CO2 in the cytosol. carbonate hydro lyase carbon dioxide forming (EC 4.2.1.1), encoded by FSW8-bin-1_CDS_1985 or FSW8-bin-1_CDS_1915.
- H2O + NADP + Nitrite <-> NADPH + H+ + Nitrate in the cytosol. nitrite NADP oxidoreductase (EC 1.7.1.2, 1.7.1.3), encoded by FSW8-bin-1_CDS_2297.

Galactose metabolism
- UDP-glucose <-> UDP-galactose in the cytosol. UDPglucose 4-epimerase (EC 5.1.3.2), encoded by FSW8-bin-1_CDS_2161.

Butanoate metabolism
- ACTN <-> (S)-Acetoin in the cytosol. Acetoin racemase (EC 5.1.2.4), encoded by FSW8-bin-1_CDS_2852.
- ATP + CoA + Acetoacetate -> PPi + AMP + H+ + Acetoacetyl-CoA in the cytosol. Acetoacetate:CoA ligase (AMP-forming) (EC 6.2.1.16), encoded by FSW8-bin-1_CDS_1734 or FSW8-bin-1_CDS_2932 or FSW8-bin-1_CDS_2763.

rubber biosynthesis
- Isopentenyldiphosphate + Farnesyldiphosphate -> PPi + H+ + trans,trans,cis-Geranylgeranyl diphosphate in the cytosol. Farnesyl diphosphate Isopentenyl diphosphate farnesyl cistransferase (EC 2.5.1.-), encoded by FSW8-bin-1_CDS_1817.

Lysine degradation
- NADH + H+ + Crotonyl-CoA -> NAD + Butyryl-CoA in the cytosol. Butanoyl-CoA:(acceptor) 2,3-oxidoreductase (EC 1.3.1.44, 1.3.8.1), encoded by FSW8-bin-1_CDS_2306 or (FSW8-bin-1_CDS_2035 or FSW8-bin-1_CDS_2736 or FSW8-bin-1_CDS_1910 or FSW8-bin-1_CDS_1852 or FSW8-bin-1_CDS_2653 or FSW8-bin-1_CDS_1836 or FSW8-bin-1_CDS_2626).
- H2O + NADP + Lysopine <-> NADPH + Pyruvate + L-Lysine + H+ in the cytosol. N2 D 1 carboxylethyl L lysine NADP oxidoreductase L lysine forming (EC 1.5.1.16), encoded by FSW8-bin-1_CDS_2480.

sophoraflavanone G biosynthesis
- DMAPP + Leachianone G <-> PPi + H+ + Sophoraflavanone G in the cytosol. dimethylallyl-diphosphate:leachianone-G 2''-dimethylallyltransferase (EC 2.5.1.71), encoded by FSW8-bin-1_CDS_1668.
- DMAPP + Naringenin <-> PPi + H+ + Flavaprenin in the cytosol. dimethylallyl-diphosphate:naringenin 8-dimethylallyltransferase (EC 2.5.1.70), encoded by FSW8-bin-1_CDS_2813.

superpathway of phospholipid biosynthesis II (plants)
- CTP + N-Methylethanolamine phosphate <-> PPi + CDP-N-methylethanolamine in the cytosol. CTP:N-methylethanolamine-phosphate cytidylyltransferase (EC 2.7.7.57), encoded by FSW8-bin-1_CDS_2115.

ATP biosynthesis
- ADP [cytosol] + Phosphate [cytosol] + 4 H+ [extracellular] <-> H2O [cytosol] + ATP [cytosol] + 3 H+ [cytosol]. F1_ATPase (EC 3.6.3.14, 7.1.2.2), encoded by FSW8-bin-1_CDS_1958 and FSW8-bin-1_CDS_1960 and FSW8-bin-1_CDS_1959.

D-Alanine metabolism
- L-Alanine <-> D-Alanine in the cytosol. alanine_racemase (EC 5.1.1.1), encoded by FSW8-bin-1_CDS_2388.

Tyrosine metabolism
- H+ + L-Tyrosine -> CO2 + Tyramine in the cytosol. L tyrosine carboxy lyase tyramine forming (EC 4.1.1.25, 4.1.1.28), encoded by FSW8-bin-1_CDS_2416.
- NAD + 3,4-Dihydroxyphenylethyleneglycol <-> NADH + H+ + 3,4-Dihydroxymandelaldehyde in the cytosol. 3,4-Dihydroxyphenylethyleneglycol:NAD+ oxidoreductase (EC 1.1.1.1), encoded by FSW8-bin-1_CDS_1994.

Lipopolysaccharide biosynthesis
- CTP + KDO -> PPi + H+ + CMP-KDO in the cytosol. CTP:3-deoxy-D-manno-octulosonate cytidylyltransferase (EC 2.7.7.38), encoded by FSW8-bin-1_CDS_1690.

aerobic respiration I (cytochrome c)
- NADH + H+ + Ubiquinone-8 -> NAD + Ubiquinol-8 in the cytosol. dihydronicotinamide adenine dinucleotide coenzyme Q reductase (EC 1.6.5.2, 1.6.5.3, 1.6.5.9), encoded by FSW8-bin-1_CDS_1792.
- Succinate + Ubiquinone-8 <-> Fumarate + Ubiquinol-8 in the cytosol. fumarate reductase complex ie FRD involved in anaerobic respiration repressed in aerobic respiration (EC 1.3.5.1, 1.3.99.1), encoded by FSW8-bin-1_CDS_2081 or FSW8-bin-1_CDS_2908 or (FSW8-bin-1_CDS_2081 and FSW8-bin-1_CDS_2082).

Toluene degradation
- NAD + (Hydroxymethylphenyl)succinyl-CoA <-> NADH + H+ + Benzoylsuccinyl-CoA in the cytosol. (3S)-3-Hydroxyacyl-CoA:NAD+ oxidoreductase (EC 1.1.1.35), encoded by FSW8-bin-1_CDS_2467 or FSW8-bin-1_CDS_2325.

Carotenoid biosynthesis
- Violaxanthin <-> Neoxanthin in the cytosol. violaxanthin-neoxanthin isomerase (epoxide-opening) (EC 5.3.99.9), encoded by FSW8-bin-1_CDS_2202.
- 9'-cis-Neoxanthin <-> 9-cis-Violaxanthin in the cytosol. violaxanthin neoxanthin isomerase epoxide opening (EC 5.3.99.9), encoded by FSW8-bin-1_CDS_2202.

Cyanoamino acid metabolism
- (Z)-Phenylacetaldehyde oxime <-> H2O + Benzyl cyanide in the cytosol. (Z)-phenylacetaldehyde-oxime hydro-lyase (EC 4.99.1.7), encoded by FSW8-bin-1_CDS_2388.

ophiobolin F biosynthesis
- Isopentenyldiphosphate + Geranylgeranyl diphosphate -> PPi + H+ + pendp in the cytosol. geranylgeranyl diphosphate isopentenyl diphosphate transtransferase (EC 2.5.1.81), encoded by FSW8-bin-1_CDS_2118.

Sulfur metabolism
- 3-phosphoadenylylsulfate + trdrd -> Adenosine 3-5-bisphosphate + H+ + Sulfite + trdox in the cytosol. adenosine 3 5 bisphosphate sulfite oxidized thioredoxin oxidoreductase 3 phosphoadenosine 5 phosphosulfate forming (EC 1.8.4.8), encoded by FSW8-bin-1_CDS_1949 and FSW8-bin-1_CDS_1949.
- O2 + FMNH2 + methanesulfonate -> H2O + FMN + Formaldehyde + H+ + Sulfite in the cytosol. FMNH2-dependent monooxygenase (methanesulfonate) (EC 1.14.14.34), encoded by FSW8-bin-1_CDS_2875.

enterobacterial common antigen biosynthesis
- UDP-N-acetylglucosamine + Undecaprenylphosphate <-> UMP + Undecaprenyl diphospho N-acetyl-glucosamine in the cytosol. UDP N acetyl D glucosamine undecaprenyl phosphate N acetyl D glucosamine phosphotransferase (EC 2.7.8.33), encoded by FSW8-bin-1_CDS_1967.

Metabolism of xenobiotics by cytochrome P450
- NADH + H+ + Chloral hydrate <-> H2O + NAD + Trichloroethanol in the cytosol. Trichloroethanol:NAD+ oxidoreductase (EC 1.1.1.1), encoded by FSW8-bin-1_CDS_1994.

pyruvate fermentation to hexanol (engineered)
- NADH + H+ + (2E)-Hexenoyl-CoA -> NAD + Hexanoyl-CoA in the cytosol. trans 2 hexenoyl CoA reductase NAD (EC 1.3.1.44), encoded by FSW8-bin-1_CDS_2306.

Retinol metabolism
- NAD + Retinol <-> NADH + H+ + Retinal in the cytosol. Retinol:NAD+ oxidoreductase (EC 1.1.1.1, 1.1.1.105), encoded by FSW8-bin-1_CDS_1994.

Zeatin biosynthesis
- ATP + DMAPP <-> PPi + H+ + Isopentenyl-ATP in the cytosol. 2-Isopentenyl-diphosphate:ATP delta2-isopentenyltransferase (EC 2.5.1.-, 2.5.1.112), encoded by FSW8-bin-1_CDS_2126.
- ADP + DMAPP <-> PPi + H+ + Isopentenyl-ADP in the cytosol. 2-Isopentenyl-diphosphate:ADP delta2-isopentenyltransferase (EC 2.5.1.-, 2.5.1.112), encoded by FSW8-bin-1_CDS_2126.

long-chain fatty acid activation
- ATP + CoA + ocdca -> PPi + AMP + H+ + strcoa in the cytosol. acyl coenzyme A ligase (EC 6.2.1.3), encoded by FSW8-bin-1_CDS_2763 or FSW8-bin-1_CDS_2932 or FSW8-bin-1_CDS_1734.
- ATP + CoA + Myristic acid -> PPi + AMP + H+ + Myristoyl-CoA in the cytosol. acyl coenzyme A ligase (EC 6.2.1.3), encoded by FSW8-bin-1_CDS_2763 or FSW8-bin-1_CDS_2932 or FSW8-bin-1_CDS_1734.

L-lysine biosynthesis V
- NADPH + H+ + N2-Acetyl-L-aminoadipyl-delta-phosphate -> NADP + Phosphate + N2-Acetyl-L-aminoadipate semialdehyde in the cytosol. rxn04658 (EC 1.2.1.-), encoded by FSW8-bin-1_CDS_2329.

Sesquiterpenoid and triterpenoid biosynthesis
- Farnesyldiphosphate <-> PPi + H+ + alpha-Farnesene in the cytosol. 2E 6E farnesyl diphosphate lyase 3E 6E alpha farnesene forming (EC 4.2.3.46), encoded by FSW8-bin-1_CDS_2823.

Carbon fixation pathways in prokaryotes
- Fumarate + FADH2 -> FAD + Succinate + H+ in the cytosol. Succinate:(acceptor) oxidoreductase (EC 1.3.99.1), encoded by (FSW8-bin-1_CDS_2081 and FSW8-bin-1_CDS_2082) or FSW8-bin-1_CDS_2908.

Atrazine degradation
- H2O + Biuret <-> NH3 + Allophanate in the cytosol. biuret amidohydrolase (EC 3.5.1.84), encoded by FSW8-bin-1_CDS_2850.

superpathway of cytosolic glycolysis (plants), pyruvate dehydrogenase and TCA cycle
- NAD + CoA + 2-Oxoglutarate <-> NADH + CO2 + Succinyl-CoA in the cytosol. 2 Oxoglutarate dehydrogenase complex (EC 1.2.1.M9, 1.2.4.2, 1.8.1.4), encoded by FSW8-bin-1_CDS_2697.

Drug metabolism - other enzymes
- PRPP + 5-FU <-> PPi + 5-Fluorouridine monophosphate in the cytosol. 5 fluorouridine monophosphate diphosphate phospho alpha D ribosyl transferase (EC 2.4.2.10), encoded by FSW8-bin-1_CDS_2188.
- H2O + H+ + 5'-Deoxy-5-fluorocytidine <-> NH3 + Doxifluridine in the cytosol. 5'-deoxy-5-fluorocytidine aminohydrolase (EC 3.5.4.5), encoded by FSW8-bin-1_CDS_2087.

superpathway of histidine, purine, and pyrimidine biosynthesis
- S-Dihydroorotate + Ubiquinone-8 -> Orotate + Ubiquinol-8 in the cytosol. S dihydroorotate quinone oxidoreductase (EC 1.3.3.1, 1.3.5.2), encoded by FSW8-bin-1_CDS_2841 or FSW8-bin-1_CDS_2402.

Pyruvate metabolism
- L-Lactate <-> Formate + Acetaldehyde in the cytosol. S lactate acetaldehyde lyase formate forming (EC 4.1.2.36), encoded by FSW8-bin-1_CDS_2448.
- H2O + (R)-S-Lactoylglutathione -> GSH + H+ + D-Lactate in the cytosol. S Lactoylglutathione hydrolase (EC 3.1.2.6), encoded by FSW8-bin-1_CDS_2052.

2'-deoxymugineic acid phytosiderophore biosynthesis
- 3 S-Adenosyl-L-methionine <-> 4 H+ + 3 5-Methylthioadenosine + Nicotianamine in the cytosol. S adenosyl L methionine S adenosyl L methionine 3 amino 3 carboxypropyltransferase (EC 2.5.1.43), encoded by FSW8-bin-1_CDS_2750.